One subsystem of SRR9219963.asm1 (Gibbons-Lab/2021_microbiome_course_data), a genome-scale metabolic model of an organism or community that the file does not name: 7 reactions and 1 gene.
The model file names no subsystems; reactions are grouped by the subsystem or pathway that their identifiers have in BiGG, VMH, KEGG or MetaCyc, so a group may be only a fragment of its pathway.

- 4 Oxopentanoate + ATP + CoA → 4 Oxopentanoyl CoA + AMP + Diphosphate in the cytosol. Levulinate CoA ligase, no gene assigned.
- 4 Oxopentanoyl CoA + H+ + NADH → 4 Hydroxypentanoyl CoA + NAD+ in the cytosol. 4 Oxopentanoyl CoA 4 dehydrogenase (NAD), encoded by k141_186_8.
- 4 Hydroxypentanoyl CoA + ATP → 4 Phosphooxypentanoyl CoA + ADP + H+ in the cytosol. 4 Hydroxypentanoyl CoA kinase, no gene assigned.
- 4 Phosphooxypentanoyl CoA → 3 Pentenoyl CoA + Phosphate in the cytosol. 4 (Phosphooxy pentanoyl CoA mutase, no gene assigned.
- 3 Pentenoyl CoA ⇌ 2 Pentenoyl CoA in the cytosol. 4 (Phosphooxy pentanoyl CoA mutase, no gene assigned.
- 2 Pentenoyl CoA + H2O → 3-Hydroxypentoyl-CoA in the cytosol. 4 (Phosphooxy pentanoyl CoA mutase, no gene assigned.
- 4 Oxopentanoyl CoA + H+ + NADPH → 4 Hydroxypentanoyl CoA + NADP+ in the cytosol. 4 Oxopentanoyl CoA 4 dehydrogenase (NADP), encoded by k141_186_8.

Subsystem: Alternate Carbon, Levulinate Metabolism